Metabolic pathways - Rhodococcus opacus B4 (part 4 of 12)
KEGG pathway rop01100
Organism: Rhodococcus opacus B4 (Prokaryotes > Bacteria > Actinomycetota > Rhodococcus)
Genes are placed on KEGG's reference pathway by orthology. The organism may not use every step.

Ectoine biosynthesis, aspartate => ectoine (module M00033, complete in this genome):
3) L-Aspartate 4-semialdehyde <=> L-2,4-Diaminobutanoate. L-Glutamate + L-Aspartate 4-semialdehyde <=> 2-Oxoglutarate + L-2,4-Diaminobutanoate (R06977, EC 2.6.1.76). Catalysed by diaminobutyrate-2-oxoglutarate transaminase: ectB (ROP_10280).
4) L-2,4-Diaminobutanoate <=> N(gamma)-Acetyldiaminobutyrate. L-2,4-Diaminobutanoate + Acetyl-CoA <=> N(gamma)-Acetyldiaminobutyrate + CoA (R06978, EC 2.3.1.178). Catalysed by L-2,4-diaminobutyric acid acetyltransferase: ectA (ROP_10270).
5) N(gamma)-Acetyldiaminobutyrate <=> Ectoine. N(gamma)-Acetyldiaminobutyrate <=> H2O + Ectoine (R06979, EC 4.2.1.108). Catalysed by L-ectoine synthase: ectC (ROP_10290).

NAD biosynthesis, aspartate => quinolinate => NAD (module M00115, complete in this genome):
1) L-Aspartate <=> Iminoaspartate. L-Aspartate + Oxygen <=> Iminoaspartate + Hydrogen peroxide (R00481, EC 1.4.3.16). Catalysed by L-aspartate oxidase: nadB (ROP_07620).
2) Iminoaspartate <=> Quinolinate. Quinolinate + 2 H2O + Orthophosphate <=> Iminoaspartate + Glycerone phosphate (R04292, EC 2.5.1.72). Catalysed by quinolinate synthase: nadA (ROP_07630).
3) Quinolinate <=> Nicotinate D-ribonucleotide. Nicotinate D-ribonucleotide + Diphosphate + CO2 <=> Quinolinate + 5-Phospho-alpha-D-ribose 1-diphosphate (R03348, EC 2.4.2.19). Catalysed by nicotinate-nucleotide pyrophosphorylase (carboxylating): nadC (ROP_07610).
4) Nicotinate D-ribonucleotide <=> Deamino-NAD+. ATP + Nicotinate D-ribonucleotide <=> Diphosphate + Deamino-NAD+ (R03005, EC 2.7.7.1, 2.7.7.18). Catalysed by nicotinate-nucleotide adenylyltransferase: nadD (ROP_10190); HTH-type transcriptional regulator, transcriptional repressor of NAD biosynthesis genes: ROP_15930.
5) Deamino-NAD+ <=> NAD+. ATP + Deamino-NAD+ + Ammonia <=> AMP + Diphosphate + NAD+ (R00189, EC 6.3.1.5). Catalysed by NAD+ synthase: nadE (ROP_64860).

Pantothenate biosynthesis, valine/L-aspartate => pantothenate (module M00119, complete in this genome):
1) L-Valine <=> 3-Methyl-2-oxobutanoic acid. Reaction R01214 (ilvE, ROP_43590), as in step 5 of module M00019.
2) 3-Methyl-2-oxobutanoic acid <=> 2-Dehydropantoate. 5,10-Methylenetetrahydrofolate + 3-Methyl-2-oxobutanoic acid + H2O <=> Tetrahydrofolate + 2-Dehydropantoate (R01226, EC 2.1.2.11). Catalysed by 3-methyl-2-oxobutanoate hydroxymethyltransferase: panB (ROP_08950).
3) 2-Dehydropantoate <=> (R)-Pantoate. (R)-Pantoate + NADP+ <=> 2-Dehydropantoate + NADPH + H+ (R02472, EC 1.1.1.169). Catalysed by 2-dehydropantoate 2-reductase: ROP_13640.
4) New starting compound: L-Aspartate <=> beta-Alanine. L-Aspartate <=> beta-Alanine + CO2 (R00489, EC 4.1.1.11, 4.1.1.15). Catalysed by aspartate 1-decarboxylase: panD (ROP_43320); glutamate decarboxylase: ROP_60750.
5) (R)-Pantoate + beta-Alanine <=> Pantothenate. ATP + (R)-Pantoate + beta-Alanine <=> AMP + Diphosphate + Pantothenate (R02473, EC 6.3.2.1). Catalysed by pantoate--beta-alanine ligase: panC (ROP_43310).

Coenzyme A biosynthesis, pantothenate => CoA (module M00120, complete in this genome):
1) Pantothenate <=> D-4'-Phosphopantothenate. ATP + Pantothenate <=> ADP + D-4'-Phosphopantothenate (R03018, EC 2.7.1.33). Catalysed by type I pantothenate kinase: coaA (ROP_59190); type III pantothenate kinase: ROP_43330.
2) D-4'-Phosphopantothenate <=> (R)-4'-Phosphopantothenoyl-L-cysteine. CTP + D-4'-Phosphopantothenate + L-Cysteine <=> CMP + Diphosphate + (R)-4'-Phosphopantothenoyl-L-cysteine (R04231, EC 6.3.2.5). Catalysed by phosphopantothenoylcysteine decarboxylase / phosphopantothenate---cysteine ligase: coaBC (ROP_69380).
3) (R)-4'-Phosphopantothenoyl-L-cysteine <=> Pantetheine 4'-phosphate. (R)-4'-Phosphopantothenoyl-L-cysteine <=> Pantetheine 4'-phosphate + CO2 (R03269, EC 4.1.1.36). Catalysed by phosphopantothenoylcysteine decarboxylase / phosphopantothenate---cysteine ligase: coaBC.
4) Pantetheine 4'-phosphate <=> Dephospho-CoA. ATP + Pantetheine 4'-phosphate <=> Diphosphate + Dephospho-CoA (R03035, EC 2.7.7.3). Catalysed by pantetheine-phosphate adenylyltransferase: coaD (ROP_65700).
5) Dephospho-CoA <=> CoA. ATP + Dephospho-CoA <=> ADP + CoA (R00130, EC 2.7.1.24). Catalysed by dephospho-CoA kinase: coaE (ROP_07070).

Biotin biosynthesis, pimeloyl-ACP/CoA => biotin (module M00123, complete in this genome):
1) Pimeloyl-[acyl-carrier protein] <=> 8-Amino-7-oxononanoate. Pimeloyl-[acyl-carrier protein] + L-Alanine <=> 8-Amino-7-oxononanoate + Acyl-carrier protein + CO2 (R10124, EC 2.3.1.47). Catalysed by 8-amino-7-oxononanoate synthase: bioF (ROP_07820), ROP_22760.
2) New starting compound: Pimeloyl-CoA <=> 8-Amino-7-oxononanoate. Pimeloyl-CoA + L-Alanine <=> 8-Amino-7-oxononanoate + CoA + CO2 (R03210, EC 2.3.1.47). Catalysed by 8-amino-7-oxononanoate synthase: bioF, ROP_22760.
3) 8-Amino-7-oxononanoate <=> 7,8-Diaminononanoate. S-Adenosyl-L-methionine + 8-Amino-7-oxononanoate <=> S-Adenosyl-4-methylthio-2-oxobutanoate + 7,8-Diaminononanoate (R03231, EC 2.6.1.62). Catalysed by adenosylmethionine---8-amino-7-oxononanoate aminotransferase: bioA (ROP_07830).
4) 7,8-Diaminononanoate <=> Dethiobiotin. ATP + 7,8-Diaminononanoate + CO2 <=> ADP + Orthophosphate + Dethiobiotin (R03182, EC 6.3.3.3). Catalysed by dethiobiotin synthetase: bioD (ROP_07810).
5) Dethiobiotin <=> Biotin. Dethiobiotin + Sulfur donor + 2 S-Adenosyl-L-methionine + 2 e- + 2 H+ <=> Biotin + 2 L-Methionine + 2 5'-Deoxyadenosine (R01078, EC 2.8.1.6). Catalysed by biotin synthase: bioB (ROP_07700).

Assimilatory sulfate reduction, sulfate => H2S (module M00176, complete in this genome):
1) Sulfate <=> Adenylyl sulfate. ATP + Sulfate <=> Diphosphate + Adenylyl sulfate (R00529, EC 2.7.7.4). Catalysed by bifunctional enzyme CysN/CysC: cysNC (ROP_09870), cysNC (ROP_12230); sulfate adenylyltransferase subunit 1: cysN (ROP_09740); sulfate adenylyltransferase subunit 2: cysD (ROP_09730), cysD (ROP_09860), cysD (ROP_12240).
2) Adenylyl sulfate <=> 3'-Phosphoadenylyl sulfate. ATP + Adenylyl sulfate <=> ADP + 3'-Phosphoadenylyl sulfate (R00509, EC 2.7.1.25). Catalysed by bifunctional enzyme CysN/CysC: cysNC.
3) 3'-Phosphoadenylyl sulfate <=> Sulfite. Thioredoxin + 3'-Phosphoadenylyl sulfate <=> Thioredoxin disulfide + Sulfite + Adenosine 3',5'-bisphosphate (R02021, EC 1.8.4.8). Catalysed by phosphoadenosine phosphosulfate reductase: cysH (ROP_09720), ROP_pROB01-00800, ROP_pROB01-05620.
4) Sulfite <=> Hydrogen sulfide. Hydrogen sulfide + 3 NADP+ + 3 H2O <=> Sulfite + 3 NADPH + 3 H+ (R00858, EC 1.8.1.2). Catalysed by sulfite reductase (NADPH) flavoprotein alpha-component: cysJ (ROP_14710), ROP_34600. Alternatively: Hydrogen sulfide + 6 Oxidized ferredoxin + 3 H2O <=> Sulfite + 6 Reduced ferredoxin + 6 H+ (R00859, EC 1.8.7.1). Catalysed by sulfite reductase (ferredoxin): sirA (ROP_09710).

Galactonate degradation, De Ley-Doudoroff pathway, galactonate => glycerate-3P (module M00552, complete in this genome):
1) D-Galactonate <=> 2-Dehydro-3-deoxy-D-galactonate. D-Galactonate <=> 2-Dehydro-3-deoxy-D-galactonate + H2O (R03033, EC 4.2.1.6). Catalysed by galactonate dehydratase: dgoD (ROP_11630).
2) 2-Dehydro-3-deoxy-D-galactonate <=> 2-Dehydro-3-deoxy-6-phospho-D-galactonate. ATP + 2-Dehydro-3-deoxy-D-galactonate <=> ADP + 2-Dehydro-3-deoxy-6-phospho-D-galactonate (R03387, EC 2.7.1.58). Catalysed by 2-dehydro-3-deoxygalactonokinase: dgoK (ROP_11610).
3) 2-Dehydro-3-deoxy-6-phospho-D-galactonate <=> D-Glyceraldehyde 3-phosphate. 2-Dehydro-3-deoxy-6-phospho-D-galactonate <=> Pyruvate + D-Glyceraldehyde 3-phosphate (R01064, EC 4.1.2.21). Catalysed by 2-dehydro-3-deoxyphosphogalactonate aldolase: dgoA (ROP_11620).
4) D-Glyceraldehyde 3-phosphate <=> 3-Phospho-D-glyceroyl phosphate. Reaction R01061 (ROP_02730, gap), as in step 6 of module M00001.
5) 3-Phospho-D-glyceroyl phosphate <=> 3-Phospho-D-glycerate. Reaction R01512 (pgk), as in step 7 of module M00001.

Fatty acid biosynthesis, initiation (module M00082, complete in this genome):
1) Acetyl-CoA <=> Malonyl-CoA. Reaction R00742 (accC, accB, ROP_64040, accA, pccB), as in step 1 of module M00885.
2) Malonyl-CoA <=> Malonyl-[acyl-carrier protein]. Reaction R01626 (fabD, fas1), as in step 2 of module M00885.
3) From the substrate of step 1: Acetyl-CoA <=> Acetyl-[acyl-carrier protein]. Acetyl-CoA + Acyl-carrier protein <=> CoA + Acetyl-[acyl-carrier protein] (R01624, EC 2.3.1.-). Catalysed by fatty acid synthase, bacteria type: fas1.
4) Acetyl-[acyl-carrier protein] + Malonyl-[acyl-carrier protein] <=> Acetoacetyl-[acp]. Reaction R04355 (fas1), as in step 1 of module M00083.
  Alternative to steps 3-4: Acetyl-CoA + Malonyl-[acyl-carrier protein] <=> Acetoacetyl-[acp]. Acetyl-CoA + Malonyl-[acyl-carrier protein] <=> Acetoacetyl-[acp] + CoA + CO2 (R10707, EC 2.3.1.180). Catalysed by 3-oxoacyl-[acyl-carrier-protein] synthase III: ROP_09770, ROP_19270.

Galactofuranan biosynthesis, decaprenyl phosphate + UDP-GlcNAc (+ dTDP-Rha/UDP-Galf) => GL-5 (module M00888, complete in this genome):
1) Decaprenol phosphate + UDP-N-acetyl-D-glucosamine <=> GlcNAc-pyrophosphoryldecaprenol. UDP-N-acetyl-D-glucosamine + Decaprenol phosphate <=> UMP + GlcNAc-pyrophosphoryldecaprenol (R12075, EC 2.7.8.35). Catalysed by UDP-GlcNAc:undecaprenyl-phosphate/decaprenyl-phosphate GlcNAc-1-phosphate transferase: wecA (ROP_11900).
2) GlcNAc-pyrophosphoryldecaprenol + dTDP-L-rhamnose <=> Rhamnosyl-N-acetyl-glucosaminyl-decaprenyl diphosphate. dTDP-L-rhamnose + GlcNAc-pyrophosphoryldecaprenol <=> dTDP + Rhamnosyl-N-acetyl-glucosaminyl-decaprenyl diphosphate (R12077, EC 2.4.1.289). Catalysed by N-acetylglucosaminyl-diphospho-decaprenol L-rhamnosyltransferase: wbbL (ROP_63700).
3) Rhamnosyl-N-acetyl-glucosaminyl-decaprenyl diphosphate + UDP-alpha-D-galactofuranose <=> Glycolipid 3. UDP-alpha-D-galactofuranose + Rhamnosyl-N-acetyl-glucosaminyl-decaprenyl diphosphate <=> UDP + Glycolipid 3 (R12078, EC 2.4.1.287). Catalysed by rhamnopyranosyl-N-acetylglucosaminyl-diphospho-decaprenol beta-1,3/1,4-galactofuranosyltransferase: glfT (ROP_39760).
4) Glycolipid 3 <=> Glycolipid 4. UDP-alpha-D-galactofuranose + Glycolipid 3 <=> UDP + Glycolipid 4 (R12079, EC 2.4.1.287). Catalysed by rhamnopyranosyl-N-acetylglucosaminyl-diphospho-decaprenol beta-1,3/1,4-galactofuranosyltransferase: glfT.
5) Glycolipid 4 <=> Glycolipid 5. UDP-alpha-D-galactofuranose + Glycolipid 4 <=> UDP + Glycolipid 5 (R12080, EC 2.4.1.288). Catalysed by galactofuranosylgalactofuranosylrhamnosyl-N-acetylglucosaminyl-diphospho-decaprenol beta-1,5/1,6-galactofuranosyltransferase: glfT (ROP_39320), ROP_39720.

GDP-D-Rha4N biosynthesis, Fru-6P => GDP-D-Rha4N (module M01006, complete in this genome):
1) D-Fructose 6-phosphate <=> D-Mannose 6-phosphate. D-Mannose 6-phosphate <=> D-Fructose 6-phosphate (R00772, EC 5.3.1.8). Catalysed by mannose-6-phosphate isomerase: manA (ROP_63800).
2) D-Mannose 6-phosphate <=> D-Mannose 1-phosphate (R01818, EC 5.4.2.8). Catalysed by phosphomannomutase: ROP_63170, manB (ROP_63780).
3) D-Mannose 1-phosphate <=> GDP-mannose. GTP + D-Mannose 1-phosphate <=> Diphosphate + GDP-mannose (R00885, EC 2.7.7.13). Catalysed by mannose-1-phosphate guanylyltransferase: ROP_63710.
4) GDP-mannose <=> GDP-4-dehydro-6-deoxy-D-mannose. GDP-mannose <=> GDP-4-dehydro-6-deoxy-D-mannose + H2O (R00888, EC 4.2.1.47). Catalysed by GDPmannose 4,6-dehydratase: gmd (ROP_pKNR-00800).
5) GDP-4-dehydro-6-deoxy-D-mannose <=> GDP-4-amino-4,6-dideoxy-alpha-D-mannose. GDP-4-amino-4,6-dideoxy-alpha-D-mannose + 2-Oxoglutarate <=> GDP-4-dehydro-6-deoxy-D-mannose + L-Glutamate (R10460, EC 2.6.1.102). Catalysed by perosamine synthetase: ROP_39650.

GABA (gamma-Aminobutyrate) shunt (module M00027, complete in this genome):
1) L-Glutamate <=> 4-Aminobutanoate. L-Glutamate <=> 4-Aminobutanoate + CO2 (R00261, EC 4.1.1.15). Catalysed by glutamate decarboxylase: ROP_60750.
2) 4-Aminobutanoate <=> Succinate semialdehyde. 4-Aminobutanoate + 2-Oxoglutarate <=> Succinate semialdehyde + L-Glutamate (R01648, EC 2.6.1.19). Catalysed by 4-aminobutyrate aminotransferase: gabT (ROP_44590); 4-aminobutyrate aminotransferase / (S)-3-amino-2-methylpropionate transaminase / 5-aminovalerate transaminase: gabT (ROP_27590), gabT (ROP_56630).
3) Succinate semialdehyde <=> Succinate. Succinate semialdehyde + NAD+ + H2O <=> Succinate + NADH + H+ (R00713, EC 1.2.1.16). Catalysed by succinate-semialdehyde dehydrogenase / glutarate-semialdehyde dehydrogenase: ROP_05000, ROP_16680, ROP_38130, gabD (ROP_44580), gabD (ROP_56370), gabD (ROP_56610), ROP_67050, ROP_pROB01-03180. Alternatively: Succinate semialdehyde + NADP+ + H2O <=> Succinate + NADPH + H+ (R00714, EC 1.2.1.16, 1.2.1.79). Catalysed by succinate-semialdehyde dehydrogenase / glutarate-semialdehyde dehydrogenase: ROP_05000, ROP_16680, ROP_38130, gabD, ROP_67050, ROP_pROB01-03180.

Methionine degradation (module M00035, complete in this genome):
1) L-Methionine <=> S-Adenosyl-L-methionine. Orthophosphate + Diphosphate + S-Adenosyl-L-methionine <=> ATP + L-Methionine + H2O (R00177, EC 2.5.1.6). Catalysed by S-adenosylmethionine synthetase: metK (ROP_69390).
2) S-Adenosyl-L-methionine <=> S-Adenosyl-L-homocysteine. S-Adenosyl-L-methionine + DNA cytosine <=> S-Adenosyl-L-homocysteine + 5-Methylcytosine in DNA (R04858, EC 2.1.1.37). Catalysed by DNA (cytosine-5)-methyltransferase 1: ROP_40810, ROP_pROB02-00060.
3) S-Adenosyl-L-homocysteine <=> L-Homocysteine. S-Adenosyl-L-homocysteine + H2O <=> Adenosine + L-Homocysteine (R00192, EC 3.13.2.1). Catalysed by adenosylhomocysteinase: ahcY (ROP_63830).
4) L-Serine + L-Homocysteine <=> L-Cystathionine. L-Serine + L-Homocysteine <=> L-Cystathionine + H2O (R01290, EC 4.2.1.22). Catalysed by cystathionine beta-synthase: cbs (ROP_59040).

Adenine ribonucleotide biosynthesis, IMP => ADP,ATP (module M00049, complete in this genome):
1) IMP <=> N6-(1,2-Dicarboxyethyl)-AMP. GTP + IMP + L-Aspartate <=> GDP + Orthophosphate + N6-(1,2-Dicarboxyethyl)-AMP (R01135, EC 6.3.4.4). Catalysed by adenylosuccinate synthase: purA (ROP_56210).
2) N6-(1,2-Dicarboxyethyl)-AMP <=> AMP. N6-(1,2-Dicarboxyethyl)-AMP <=> Fumarate + AMP (R01083, EC 4.3.2.2). Catalysed by adenylosuccinate lyase: purB.
3) AMP <=> ADP. ATP + AMP <=> 2 ADP (R00127, EC 2.7.4.3). Catalysed by adenylate kinase: adk (ROP_45030), adk (ROP_62070).
4) ADP <=> ATP. ATP + NDP <=> ADP + Nucleoside triphosphate (R00331, EC 2.7.4.6). Catalysed by nucleoside-diphosphate kinase: ndk.

Histidine degradation, histidine => N-formiminoglutamate => glutamate (module M00045, complete in this genome):
1) L-Histidine <=> Urocanate. L-Histidine <=> Urocanate + Ammonia (R01168, EC 4.3.1.3). Catalysed by histidine ammonia-lyase: hutH (ROP_18710), ROP_23130.
2) Urocanate <=> 4-Imidazolone-5-propanoate. 4-Imidazolone-5-propanoate <=> Urocanate + H2O (R02914, EC 4.2.1.49). Catalysed by urocanate hydratase: hutU (ROP_47390).
3) 4-Imidazolone-5-propanoate <=> N-Formimino-L-glutamate. 4-Imidazolone-5-propanoate + H2O <=> N-Formimino-L-glutamate (R02288, EC 3.5.2.7). Catalysed by imidazolonepropionase: hutI (ROP_47380).
4) N-Formimino-L-glutamate <=> N-Formyl-L-glutamate. Reaction R02286. No gene is listed for this step.
5) N-Formyl-L-glutamate <=> L-Glutamate. Reaction R00525. No gene is listed for this step.
  Alternative to steps 4-5: N-Formimino-L-glutamate <=> L-Glutamate. N-Formimino-L-glutamate + H2O <=> L-Glutamate + Formamide (R02285, EC 3.5.3.8). Catalysed by formiminoglutamase: hutG (ROP_47370).

Entner-Doudoroff pathway, glucose-6P => glyceraldehyde-3P + pyruvate (module M00008, complete in this genome):
1) beta-D-Glucose 6-phosphate <=> D-Glucono-1,5-lactone 6-phosphate. Reaction R02736 (zwf), as in step 1 of module M00004.
2) D-Glucono-1,5-lactone 6-phosphate <=> 6-Phospho-D-gluconate. Reaction R02035 (pgl), as in step 2 of module M00004.
3) 6-Phospho-D-gluconate <=> 2-Dehydro-3-deoxy-6-phospho-D-gluconate. 6-Phospho-D-gluconate <=> 2-Dehydro-3-deoxy-6-phospho-D-gluconate + H2O (R02036, EC 4.2.1.12). Catalysed by phosphogluconate dehydratase: edd (ROP_20820).
4) 2-Dehydro-3-deoxy-6-phospho-D-gluconate <=> D-Glyceraldehyde 3-phosphate + Pyruvate (R05605, EC 4.1.2.14). Catalysed by 2-dehydro-3-deoxyphosphogluconate aldolase / (4S)-4-hydroxy-2-oxoglutarate aldolase: eda (ROP_20810), ROP_21900, kdgA (ROP_24030).

UDP-Glc biosynthesis, Glc => UDP-Glc (module M00549, complete in this genome):
1) alpha-D-Glucose <=> alpha-D-Glucose 6-phosphate. Reaction R01786 (glk, ROP_52350), as in step 1 of module M00001. Alternatively: Reaction R02189 (ppgK), as in step 1 of module M00001.
2) alpha-D-Glucose 6-phosphate <=> D-Glucose 1-phosphate. D-Glucose 1-phosphate <=> alpha-D-Glucose 6-phosphate (R00959, EC 5.4.2.2). Catalysed by phosphoglucomutase: pgm (ROP_64700).
3) D-Glucose 1-phosphate <=> UDP-glucose. UTP + D-Glucose 1-phosphate <=> Diphosphate + UDP-glucose (R00289, EC 2.7.7.9). Catalysed by UTP--glucose-1-phosphate uridylyltransferase: galU (ROP_56970).

Betaine biosynthesis, choline => betaine (module M00555, complete in this genome):
1) Choline <=> Betaine aldehyde. Choline + Oxygen <=> Betaine aldehyde + Hydrogen peroxide (R01022, EC 1.1.3.17). Catalysed by choline oxidase: ROP_14830, ROP_15550.
2) Betaine aldehyde <=> Betaine. Betaine aldehyde + NAD+ + H2O <=> Betaine + NADH + 2 H+ (R02565, EC 1.2.1.8). Catalysed by betaine-aldehyde dehydrogenase: ROP_01130, gbsA (ROP_14850), gbsA (ROP_15570), ROP_21210, ROP_43910, ROP_56640. Alternatively: Betaine aldehyde + NADP+ + H2O <=> Betaine + NADPH + 2 H+ (R02566, EC 1.2.1.8). Catalysed by betaine-aldehyde dehydrogenase: ROP_01130, gbsA, ROP_21210, ROP_43910, ROP_56640. Alternatively: Betaine aldehyde + Oxygen + H2O <=> Betaine + Hydrogen peroxide (R08211, EC 1.1.3.17). Catalysed by choline oxidase: ROP_14830, ROP_15550.

Glycine cleavage system (module M00621, complete in this genome):
1) Glycine + Lipoylprotein <=> [Protein]-S8-aminomethyldihydrolipoyllysine + CO2 (R03425, EC 1.4.4.2). Catalysed by glycine cleavage system P protein (glycine dehydrogenase): gcvP (ROP_06370), gcvP (ROP_26540).
2) [Protein]-S8-aminomethyldihydrolipoyllysine + Tetrahydrofolate <=> Dihydrolipoylprotein + 5,10-Methylenetetrahydrofolate + Ammonia (R04125, EC 2.1.2.10). Catalysed by glycine cleavage system T protein (aminomethyltransferase): gcvT (ROP_08750), gcvT (ROP_26550).
3) Dihydrolipoylprotein <=> Lipoylprotein. Dihydrolipoylprotein + NAD+ <=> Lipoylprotein + NADH + H+ (R03815, EC 1.8.1.4). Catalysed by dihydrolipoyl dehydrogenase: lpd.
4) From the substrate of step 2: Glycine + Tetrahydrofolate <=> Ammonia + 5,10-Methylenetetrahydrofolate. Glycine + Tetrahydrofolate + NAD+ <=> 5,10-Methylenetetrahydrofolate + Ammonia + CO2 + NADH + H+ (R01221, EC 1.4.1.27). Catalysed by glycine cleavage system P protein (glycine dehydrogenase): gcvP; dihydrolipoyl dehydrogenase: lpd; glycine cleavage system T protein (aminomethyltransferase): gcvT; glycine cleavage system H protein: gcvH (ROP_06420), ROP_15040, gcvH (ROP_26560).

Galactose degradation, Leloir pathway, galactose => alpha-D-glucose-1P (module M00632, complete in this genome):
1) D-Galactose <=> alpha-D-Galactose (R10619, EC 5.1.3.3). Catalysed by aldose 1-epimerase: ROP_50570.
2) alpha-D-Galactose <=> alpha-D-Galactose 1-phosphate. ATP + alpha-D-Galactose <=> ADP + alpha-D-Galactose 1-phosphate (R01092, EC 2.7.1.6). Catalysed by galactokinase: galK (ROP_55610).
3) alpha-D-Galactose 1-phosphate + UDP-glucose <=> UDP-alpha-D-galactose + D-Glucose 1-phosphate. UDP-glucose + alpha-D-Galactose 1-phosphate <=> D-Glucose 1-phosphate + UDP-alpha-D-galactose (R00955, EC 2.7.7.12). Catalysed by UDPglucose--hexose-1-phosphate uridylyltransferase: galT (ROP_55620).
4) UDP-alpha-D-galactose <=> UDP-glucose. UDP-glucose <=> UDP-alpha-D-galactose (R00291, EC 5.1.3.2). Catalysed by UDP-glucose 4-epimerase: ROP_17300, ROP_22750, ROP_55580, galE (ROP_67940).

Catechol ortho-cleavage, catechol => 3-oxoadipate (module M00568, complete in this genome):
1) Catechol <=> cis,cis-Muconate. Catechol + Oxygen <=> cis,cis-Muconate (R00817, EC 1.13.11.1). Catalysed by catechol 1,2-dioxygenase: catA (ROP_20870), catA (ROP_22420).
2) cis,cis-Muconate <=> (S)-5-Oxo-2,5-dihydrofuran-2-acetate (R06989, EC 5.5.1.1). Catalysed by muconate cycloisomerase: catB (ROP_20860).
3) (S)-5-Oxo-2,5-dihydrofuran-2-acetate <=> 2-Oxo-2,3-dihydrofuran-5-acetate (R06990, EC 5.3.3.4). Catalysed by muconolactone D-isomerase: catC (ROP_20850).
4) 2-Oxo-2,3-dihydrofuran-5-acetate <=> 3-Oxoadipate. 2-Oxo-2,3-dihydrofuran-5-acetate + H2O <=> 3-Oxoadipate (R02991, EC 3.1.1.24). Catalysed by 3-oxoadipate enol-lactonase: ROP_38460, ROP_pROB01-02450; 3-oxoadipate enol-lactonase / 4-carboxymuconolactone decarboxylase: pcaL (ROP_10540).

Leucine biosynthesis, 2-oxoisovalerate => 2-oxoisocaproate (module M00432, complete in this genome):
1) 3-Methyl-2-oxobutanoic acid + Acetyl-CoA <=> alpha-Isopropylmalate. alpha-Isopropylmalate + CoA <=> Acetyl-CoA + 3-Methyl-2-oxobutanoic acid + H2O (R01213, EC 2.3.3.13). Catalysed by 2-isopropylmalate synthase: leuA (ROP_41510), leuA (ROP_52150).
2) alpha-Isopropylmalate => (2R,3S)-3-Isopropylmalate. alpha-Isopropylmalate <=> 2-Isopropylmaleate + H2O (R03968, EC 4.2.1.33). Catalysed by 3-isopropylmalate/(R)-2-methylmalate dehydratase large subunit: leuC (ROP_53350), leuC (ROP_65500); 3-isopropylmalate/(R)-2-methylmalate dehydratase small subunit: leuD (ROP_53340), leuD (ROP_65510). Then: (2R,3S)-3-Isopropylmalate <=> 2-Isopropylmaleate + H2O (R04001, EC 4.2.1.33). Catalysed by 3-isopropylmalate/(R)-2-methylmalate dehydratase large subunit: leuC; 3-isopropylmalate/(R)-2-methylmalate dehydratase small subunit: leuD.
3) (2R,3S)-3-Isopropylmalate <=> 4-Methyl-2-oxopentanoate. (2R,3S)-3-Isopropylmalate + NAD+ <=> (2S)-2-Isopropyl-3-oxosuccinate + NADH + H+ (R04426, EC 1.1.1.85). Catalysed by 3-isopropylmalate dehydrogenase: ROP_07140, leuB (ROP_65430). Then: 4-Methyl-2-oxopentanoate + CO2 <=> (2S)-2-Isopropyl-3-oxosuccinate (R01652). Non-enzymatic.

Nicotine degradation, pyridine pathway, nicotine => 2,6-dihydroxypyridine/succinate semialdehyde (module M00810, complete in this genome):
1) Nicotine <=> (S)-6-Hydroxynicotine. Nicotine + Acceptor + H2O <=> (S)-6-Hydroxynicotine + Reduced acceptor (R02860, EC 1.5.99.4). Catalysed by nicotine dehydrogenase subunit A: ndhA (ROP_27570); nicotine dehydrogenase subunit B: ndhB (ROP_27560); nicotine dehydrogenase subunit C: ndhC (ROP_27550).
2) (S)-6-Hydroxynicotine <=> 5-(6-Hydroxypyridin-3-yl)-1-methyl-3,4-dihydro-2H-pyrrol-1-ium. (S)-6-Hydroxynicotine + Oxygen <=> 5-(6-Hydroxypyridin-3-yl)-1-methyl-3,4-dihydro-2H-pyrrol-1-ium + Hydrogen peroxide (R13642). Catalysed by (S)-6-hydroxynicotine oxidase: ROP_27530.
3) New starting compound: (R)-Nicotine <=> (R)-6-Hydroxynicotine. (R)-Nicotine + Acceptor + H2O <=> (R)-6-Hydroxynicotine + Reduced acceptor (R07946, EC 1.5.99.4). Catalysed by nicotine dehydrogenase subunit A: ndhA; nicotine dehydrogenase subunit B: ndhB; nicotine dehydrogenase subunit C: ndhC.
4) (R)-6-Hydroxynicotine <=> 5-(6-Hydroxypyridin-3-yl)-1-methyl-3,4-dihydro-2H-pyrrol-1-ium. Reaction R13644. No gene is listed for this step.
5) 5-(6-Hydroxypyridin-3-yl)-1-methyl-3,4-dihydro-2H-pyrrol-1-ium => 6-Hydroxypseudooxynicotine. 5-(6-Hydroxypyridin-3-yl)-1-methyl-3,4-dihydro-2H-pyrrol-1-ium + H2O <=> 6-Hydroxypseudooxynicotine (R13643). Non-enzymatic.
6) 6-Hydroxypseudooxynicotine <=> 2,6-Dihydroxypseudooxynicotine. 6-Hydroxypseudooxynicotine + Acceptor + H2O <=> 2,6-Dihydroxypseudooxynicotine + Reduced acceptor (R07514, EC 1.5.99.14). Catalysed by 6-hydroxypseudooxynicotine dehydrogenase subunit alpha: kdhM (ROP_27510); 6-hydroxypseudooxynicotine dehydrogenase subunit beta: kdhB (ROP_27520); 6-hydroxypseudooxynicotine dehydrogenase subunit gamma: kdhL (ROP_27460).
7) 2,6-Dihydroxypseudooxynicotine <=> 2,6-Dihydroxypyridine + 4-Methylaminobutyrate. 2,6-Dihydroxypseudooxynicotine + H2O <=> 2,6-Dihydroxypyridine + 4-Methylaminobutyrate (R07515, EC 3.7.1.19). Catalysed by 2,6-dihydroxypseudooxynicotine hydrolase: ROP_27470.
8) 4-Methylaminobutyrate <=> Succinate semialdehyde. Reaction R10101. No gene is listed for this step.

dTDP-L-Rha biosynthesis, Glc-1P => dTDP-L-Rha (module M00793, complete in this genome):
1) D-Glucose 1-phosphate <=> dTDP-glucose. dTTP + D-Glucose 1-phosphate <=> Diphosphate + dTDP-glucose (R02328, EC 2.7.7.24). Catalysed by glucose-1-phosphate thymidylyltransferase: rmlA (ROP_39600).
2) dTDP-glucose <=> dTDP-4-oxo-6-deoxy-D-glucose. dTDP-glucose <=> dTDP-4-oxo-6-deoxy-D-glucose + H2O (R06513, EC 4.2.1.46). Catalysed by dTDP-glucose 4,6-dehydratase: rmlB (ROP_39610).
3) dTDP-4-oxo-6-deoxy-D-glucose <=> dTDP-4-dehydro-beta-L-rhamnose (R06514, EC 5.1.3.13). Catalysed by dTDP-4-dehydrorhamnose 3,5-epimerase: rmlC (ROP_39590), ROP_58060.
4) dTDP-4-dehydro-beta-L-rhamnose <=> dTDP-L-rhamnose. dTDP-L-rhamnose + NADP+ <=> dTDP-4-dehydro-beta-L-rhamnose + NADPH + H+ (R02777, EC 1.1.1.133). Catalysed by dTDP-4-dehydrorhamnose reductase: rmlD (ROP_63690).

Glycogen biosynthesis, glucose-1P => glycogen/starch (module M00854, complete in this genome):
1) D-Glucose 1-phosphate <=> UDP-glucose. Reaction R00289 (galU), as in step 3 of module M00549.
2) UDP-glucose <=> Amylose. UDP-glucose + Amylose <=> UDP + Amylose (R00292, EC 2.4.1.11). Catalysed by glycogen synthase: ROP_65120.
3) From the substrate of step 1: D-Glucose 1-phosphate <=> ADP-glucose. ATP + D-Glucose 1-phosphate <=> Diphosphate + ADP-glucose (R00948, EC 2.7.7.27). Catalysed by glucose-1-phosphate adenylyltransferase: glgC (ROP_60350).
4) ADP-glucose <=> Amylose. Reaction R02421. No gene is listed for this step.
5) Amylose <=> Starch (R02110, EC 2.4.1.18). Catalysed by 1,4-alpha-glucan branching enzyme: glgB (ROP_11580); 1,4-alpha-glucan branching enzyme: ROP_65130.

Lipoic acid biosynthesis, plants and bacteria, octanoyl-ACP => dihydrolipoyl-E2/H (module M00881, complete in this genome):
1) Octanoyl-[acp] <=> [Lipoyl-carrier protein E2]-N6-octanoyl-L-lysine. Octanoyl-[acp] + Lipoyl-carrier protein E2 <=> [Lipoyl-carrier protein E2]-N6-octanoyl-L-lysine + Acyl-carrier protein (R12427, EC 2.3.1.181). Catalysed by lipoyl(octanoyl) transferase: lipB (ROP_08800), ROP_72190.
2) [Lipoyl-carrier protein E2]-N6-octanoyl-L-lysine <=> Enzyme N6-(dihydrolipoyl)lysine. [Lipoyl-carrier protein E2]-N6-octanoyl-L-lysine + [Fe-S] cluster scaffold protein carrying a [4Fe-4S]2+ cluster + 2 S-Adenosyl-L-methionine + 2 Reduced [2Fe-2S] ferredoxin + 8 H+ <=> Enzyme N6-(dihydrolipoyl)lysine + [Fe-S] cluster scaffold protein + 2 Hydrogen sulfide + 4 Fe2+ + 2 L-Methionine + 2 5'-Deoxyadenosine + 2 Oxidized [2Fe-2S] ferredoxin (R12423, EC 2.8.1.8). Catalysed by lipoyl synthase: lipA (ROP_08810), lipA (ROP_26500).
3) From the substrate of step 1: Octanoyl-[acp] <=> [Glycine cleavage system H]-N6-octanoyl-L-lysine. Octanoyl-[acp] + Glycine cleavage system H <=> [Glycine cleavage system H]-N6-octanoyl-L-lysine + Acyl-carrier protein (R12428, EC 2.3.1.181). Catalysed by lipoyl(octanoyl) transferase: lipB, ROP_72190.
4) [Glycine cleavage system H]-N6-octanoyl-L-lysine <=> Dihydrolipoylprotein. [Glycine cleavage system H]-N6-octanoyl-L-lysine + [Fe-S] cluster scaffold protein carrying a [4Fe-4S]2+ cluster + 2 S-Adenosyl-L-methionine + 2 Reduced [2Fe-2S] ferredoxin + 8 H+ <=> Dihydrolipoylprotein + [Fe-S] cluster scaffold protein + 2 Hydrogen sulfide + 4 Fe2+ + 2 L-Methionine + 2 5'-Deoxyadenosine + 2 Oxidized [2Fe-2S] ferredoxin (R12424, EC 2.8.1.8). Catalysed by lipoyl synthase: lipA.

Proline metabolism (module M00972, complete in this genome):
1) L-Ornithine <=> L-Glutamate 5-semialdehyde. L-Ornithine + 2-Oxoglutarate <=> L-Glutamate 5-semialdehyde + L-Glutamate (R00667, EC 2.6.1.13). Catalysed by ornithine--oxo-acid transaminase: rocD (ROP_62290).
2) L-Glutamate 5-semialdehyde <=> (S)-1-Pyrroline-5-carboxylate. L-Glutamate 5-semialdehyde <=> (S)-1-Pyrroline-5-carboxylate + H2O (R03314). Non-enzymatic.
3) (S)-1-Pyrroline-5-carboxylate <=> L-Proline. L-Proline + NAD+ <=> (S)-1-Pyrroline-5-carboxylate + NADH + H+ (R01248, EC 1.5.1.2). Catalysed by pyrroline-5-carboxylate reductase: proC (ROP_17320). Alternatively: L-Proline + NADP+ <=> (S)-1-Pyrroline-5-carboxylate + NADPH + H+ (R01251, EC 1.5.1.2). Catalysed by pyrroline-5-carboxylate reductase: proC.
4) L-Proline <=> (S)-1-Pyrroline-5-carboxylate. L-Proline + Quinone <=> (S)-1-Pyrroline-5-carboxylate + Hydroquinone (R01253, EC 1.5.5.2). Catalysed by proline dehydrogenase: ROP_29510, ROP_60140.

Guanine ribonucleotide degradation, GMP => Urate (module M00959, complete in this genome):
1) GMP <=> Guanosine. GMP + H2O <=> Guanosine + Orthophosphate (R01227, EC 3.1.3.5). Catalysed by 5'-nucleotidase: nagD.
2) Guanosine <=> Guanine. Guanosine + Orthophosphate <=> Guanine + alpha-D-Ribose 1-phosphate (R02147, EC 2.4.2.1). Catalysed by purine-nucleoside phosphorylase: punA; purine-nucleoside/S-methyl-5'-thioadenosine phosphorylase / adenosine deaminase: ROP_08120.
3) Guanine <=> Xanthine. Guanine + H2O <=> Xanthine + Ammonia (R01676, EC 3.5.4.3). Catalysed by guanine deaminase: guaD (ROP_36860).
4) Xanthine <=> Urate. Reaction R02103 (ROP_02520, ROP_02510, ROP_02500), as in step 1 of module M00546.

Serine biosynthesis, glycerate-3P => serine (module M00020, complete in this genome):
1) 3-Phospho-D-glycerate <=> 3-Phosphonooxypyruvate. 3-Phospho-D-glycerate + NAD+ <=> 3-Phosphonooxypyruvate + NADH + H+ (R01513, EC 1.1.1.95). Catalysed by D-3-phosphoglycerate dehydrogenase / 2-oxoglutarate reductase: ROP_05010, ROP_05120, serA (ROP_65420).
2) 3-Phosphonooxypyruvate <=> O-Phospho-L-serine. O-Phospho-L-serine + 2-Oxoglutarate <=> 3-Phosphonooxypyruvate + L-Glutamate (R04173, EC 2.6.1.52). Catalysed by phosphoserine aminotransferase: serC (ROP_50530).
3) O-Phospho-L-serine <=> L-Serine. O-Phospho-L-serine + H2O <=> L-Serine + Orthophosphate (R00582, EC 3.1.3.3). Catalysed by phosphoserine phosphatase: serB (ROP_65000).

Proline biosynthesis, glutamate => proline (module M00015, complete in this genome):
1) L-Glutamate <=> L-Glutamyl 5-phosphate. ATP + L-Glutamate <=> ADP + L-Glutamyl 5-phosphate (R00239, EC 2.7.2.11). Catalysed by glutamate 5-kinase: proB (ROP_10320).
2) L-Glutamyl 5-phosphate <=> L-Glutamate 5-semialdehyde. L-Glutamate 5-semialdehyde + Orthophosphate + NADP+ <=> L-Glutamyl 5-phosphate + NADPH + H+ (R03313, EC 1.2.1.41). Catalysed by glutamate-5-semialdehyde dehydrogenase: proA (ROP_10220).
3) L-Glutamate 5-semialdehyde <=> (S)-1-Pyrroline-5-carboxylate. L-Glutamate 5-semialdehyde <=> (S)-1-Pyrroline-5-carboxylate + H2O (R03314). Non-enzymatic.
4) (S)-1-Pyrroline-5-carboxylate <=> L-Proline. Reaction R01251 (proC), as in step 3 of module M00972.

Acylglycerol degradation (module M00098, complete in this genome):
1) Triacylglycerol <=> 1,2-Diacyl-sn-glycerol. Triacylglycerol + H2O <=> 1,2-Diacyl-sn-glycerol + Fatty acid (R02250, EC 3.1.1.3). Catalysed by triacylglycerol lipase: ROP_15770, ROP_20750, ROP_43380, ROP_48190, lip (ROP_55260), ROP_64340, lip (ROP_69420).
2) 1,2-Diacyl-sn-glycerol <=> 1-Acylglycerol. 1,2-Diacyl-sn-glycerol + H2O <=> 1-Acylglycerol + Fatty acid (R02687, EC 3.1.1.3). Catalysed by triacylglycerol lipase: ROP_15770, ROP_20750, ROP_43380, ROP_48190, lip, ROP_64340.
3) 1-Acylglycerol <=> Glycerol. 1-Acylglycerol + H2O <=> Glycerol + Fatty acid (R01351, EC 3.1.1.23). Catalysed by acylglycerol lipase: ROP_20710.
